One subsystem of 40324.967 (emmamglass/ProbioticsAndWomensHealth), a genome-scale metabolic model of Stenotrophomonas maltophilia: 19 reactions and 29 genes.
The model file names no subsystems; reactions are grouped by the subsystem or pathway that their identifiers have in BiGG, VMH, KEGG or MetaCyc, so a group may be only a fragment of its pathway.
The model names genes by KEGG entries, such as smz:SMD_3924. These are probably homologs, not this organism's own genes.

1. Phenylpyruvate Dioxygenase, EC 1.13.11.27
   O2 + Phenylpyruvate → 2-Hydroxyphenylacetate + CO2  (cytosol)
   Genes: smz:SMD_3924

2. Phenylpropanoate:NAD+ delta2-oxidoreductase, EC 1.3.1.31
   (E)-Cinnamate + NADH + H+ ⇌ Phenylpropanoate + NAD  (cytosol)
   Genes: amo:Anamo_0184

3. 3-phenylpropanoate,NADH:oxygen oxidoreductase (2,3-hydroxylating), EC 1.14.12.19
   NADH + O2 + H+ + Phenylpropanoate → cis-3-(3-carboxyethyl)-3,5-cyclohexadiene-1,2-diol + NAD  (cytosol)
   Genes: sten:CCR98_05335 or rub:GBA63_09830

4. N-Benzoylglycine amidohydrolase, EC 3.5.1.32
   Hippurate + H2O ⇌ Glycine + Benzoate  (cytosol)
   Genes: sten:CCR98_09190 or ngg:RG540_CH38170

5. 2,3-Dehydroadipyl-Coa Hydratase, EC 4.2.1.17
   (3S)-3-Hydroxyadipyl-CoA ⇌ 5-Carboxy-2-pentenoyl-CoA + H2O  (cytosol)
   Genes: dex:HWD60_13890 or bja:blr2428 or smz:SMD_3133 or asoc:CB4_02579

6. 3-(3-Hydroxyphenyl)Propanoate,Nadh:Oxygen Oxidoreductase (2-Hydroxylating), EC 1.14.13.127
   Dihydro-3-coumaric acid + NADH + O2 + H+ → 2,3-Dihydroxyphenylpropanoate + H2O + NAD  (cytosol)
   Genes: noa:BKM31_20715

7. (2E)-3-(3-Hydroxyphenyl)Prop-2-Enoate,Nadh:Oxygen Oxidoreductase (2-Hydroxylating), EC 1.14.13.127
   3-Coumaric acid + NADH + O2 + H+ → 2,3-dihydroxicinnamic acid + H2O + NAD  (cytosol)
   Genes: noa:BKM31_20715

8. Phenylalanine Transaminase, EC 2.6.1.1, 2.6.1.5, 2.6.1.57
   L-Glutamate + Phenylpyruvate ⇌ 2-Oxoglutarate + L-Phenylalanine  (cytosol)
   Genes: sml:Smlt2164 or sml:Smlt3143 or hlm:DV707_08670 or sml:Smlt0048

9. L-Phenylalanine,Tetrahydrobiopterin:Oxygen Oxidoreductase (4-Hydroxylating), EC 1.14.16.1
   Tetrahydrobiopterin + O2 + L-Phenylalanine → H2O + L-Tyrosine + Dihydrobiopterin  (cytosol)
   Genes: buj:BurJV3_0031

10. L-Phenylalanine:Oxygen Oxidoreductase (Decarboxylating), EC 1.11.1.21, 1.11.1.7, 1.13.12.9
   O2 + L-Phenylalanine → H2O + CO2 + 2-Phenylacetamide  (cytosol)
   Genes: stem:CLM74_06310

11. 2-phenylacetamide amidohydrolase, EC 3.5.1.4
   2-Phenylacetamide + H2O + H+ ⇌ PACT + NH3  (cytosol)
   Genes: vei:Veis_0353 or lagg:B0E33_10030 or fbt:D770_25305 or buj:BurJV3_0792

12. Phenylacetate-Coa Ligase, EC 6.2.1.30
   ATP + CoA + PACT → Phenylacetyl-CoA + PPi + AMP + 2 H+  (cytosol)
   Genes: buu:WS70_08660 or dalk:DSCA_28400 or dba:Dbac_1405 or dwd:DSCW_47150

13. R09840, EC 3.1.2.-
   H2O + Phenylacetyl-CoA → 2-phenylacetate + CoA + H+  (cytosol)
   Genes: cmb:CSW64_13305

14. phenylacetyl-CoA:quinone oxidoreductase, EC 1.17.5.1
   2 Chinone + H2O + Phenylacetyl-CoA ⇌ Phenylglyoxylyl-CoA + 2 Quinol  (cytosol)
   Genes: azi:AzCIB_2846

15. phenylglyoxylyl-CoA hydrolase, EC 3.1.2.25
   H2O + Phenylglyoxylyl-CoA → Benzoylformate + CoA + H+  (cytosol)
   Genes: azi:AzCIB_2846

16. trans-Cinnamate,NADH:oxygen oxidoreductase (2,3-hydroxylating), EC 1.14.12.19
   NADH + O2 + H+ + (E)-Cinnamate → cis-3-(3-Carboxyethenyl)-3,5-cyclohexadiene-1,2-diol + NAD  (cytosol)
   Genes: sten:CCR98_05335 or rub:GBA63_09830

17. 3-Hydroxyadipyl-Coa Dehydrogenase, EC 1.1.1.157, 1.1.1.35
   NAD + (3S)-3-Hydroxyadipyl-CoA ⇌ 3-Oxoadipyl-CoA + NADH + H+  (cytosol)
   Genes: bja:blr2428 or smz:SMD_3133

18. Succinyl-CoA:acetyl-CoA C-acyltransferase, EC 2.3.1.-, 2.3.1.16, 2.3.1.174
   Acetyl-CoA + Succinyl-CoA ⇌ 3-Oxoadipyl-CoA + CoA  (cytosol)
   Genes: sml:Smlt2051

19. Caffeoyl-CoA O-methyltransferase, EC 2.1.1.104
   Caffeoyl-CoA + S-Adenosyl-L-methionine ⇌ Feruloyl-CoA + S-Adenosyl-homocysteine + H+  (cytosol)
   Genes: opr:Ocepr_0065

Genes: vei:Veis_0353, lagg:B0E33_10030, fbt:D770_25305, buj:BurJV3_0792, smz:SMD_3924, amo:Anamo_0184, sten:CCR98_09190, ngg:RG540_CH38170, dex:HWD60_13890, bja:blr2428, smz:SMD_3133, asoc:CB4_02579, noa:BKM31_20715, sml:Smlt2164, sml:Smlt3143, hlm:DV707_08670, sml:Smlt0048, sten:CCR98_05335, rub:GBA63_09830, opr:Ocepr_0065, buu:WS70_08660, dalk:DSCA_28400, dba:Dbac_1405, dwd:DSCW_47150, sml:Smlt2051, buj:BurJV3_0031, cmb:CSW64_13305, azi:AzCIB_2846, stem:CLM74_06310

Subsystem: Phenylalanine metabolism